A KEGG organism pathway
Organism: Sulfurimonas xiamenensis (Prokaryotes > Bacteria > Campylobacterota > Sulfurimonas)
Derived from the reference map by orthology, which does not show that the pathway is active here.
Only part of this genome's gene assignments is listed here.

Reaction sequence 1:
(1) Glycerone phosphate <=> D-Glyceraldehyde 3-phosphate. D-Glyceraldehyde 3-phosphate <=> Glycerone phosphate (R01015, EC 5.3.1.1). Catalysed by triosephosphate isomerase (TIM): FJR47_07995.
(2) D-Glyceraldehyde 3-phosphate <=> 3-Phospho-D-glyceroyl phosphate. D-Glyceraldehyde 3-phosphate + Orthophosphate + NAD+ <=> 3-Phospho-D-glyceroyl phosphate + NADH + H+ (R01061, EC 1.2.1.12). Catalysed by glyceraldehyde 3-phosphate dehydrogenase (phosphorylating): gap (FJR47_08005).
(3) 3-Phospho-D-glyceroyl phosphate <=> 3-Phospho-D-glycerate. ATP + 3-Phospho-D-glycerate <=> ADP + 3-Phospho-D-glyceroyl phosphate (R01512, EC 2.7.2.3). Catalysed by phosphoglycerate kinase: FJR47_08000.
(4) 3-Phospho-D-glycerate <=> 2-Phospho-D-glycerate. 2-Phospho-D-glycerate <=> 3-Phospho-D-glycerate (R01518, EC 5.4.2.12). Catalysed by 2,3-bisphosphoglycerate-independent phosphoglycerate mutase: FJR47_07390.
(5) 2-Phospho-D-glycerate <=> Phosphoenolpyruvate. 2-Phospho-D-glycerate <=> Phosphoenolpyruvate + H2O (R00658, EC 4.2.1.11). Catalysed by enolase 1/2/3: FJR47_09225.
(6) Phosphoenolpyruvate => Pyruvate. ATP + Pyruvate <=> ADP + Phosphoenolpyruvate (R00200, EC 2.7.1.40). Catalysed by pyruvate kinase: pyk (FJR47_00285), FJR47_05365.

Reaction sequence 2 (genes listed for only part of it):
(1) 2-Oxoglutarate + Enzyme N6-(lipoyl)lysine => [Dihydrolipoyllysine-residue succinyltransferase] S-succinyldihydrolipoyllysine. Reaction R00621 then R03316 or R01700.
(2) [Dihydrolipoyllysine-residue succinyltransferase] S-succinyldihydrolipoyllysine => Succinyl-CoA + Enzyme N6-(dihydrolipoyl)lysine. Reaction R02570.
(3) Enzyme N6-(dihydrolipoyl)lysine => Enzyme N6-(lipoyl)lysine. Enzyme N6-(dihydrolipoyl)lysine + NAD+ <=> Enzyme N6-(lipoyl)lysine + NADH + H+ (R07618, EC 1.8.1.4). Catalysed by dihydrolipoyl dehydrogenase: lpdA (FJR47_05270).
  Alternative to steps 1-2: 2-Oxoglutarate <=> Succinyl-CoA. 2 Reduced ferredoxin + Succinyl-CoA + CO2 + 2 H+ <=> 2 Oxidized ferredoxin + 2-Oxoglutarate + CoA (R01197, EC 1.2.7.11, 1.2.7.3). Catalysed by 2-oxoglutarate/2-oxoacid ferredoxin oxidoreductase subunit alpha: FJR47_04920; 2-oxoglutarate/2-oxoacid ferredoxin oxidoreductase subunit beta: FJR47_04925; 2-oxoglutarate ferredoxin oxidoreductase subunit delta: FJR47_04915; 2-oxoglutarate ferredoxin oxidoreductase subunit gamma: oorC (FJR47_04930).
(4) Succinyl-CoA <=> Succinate. ATP + Succinate + CoA <=> ADP + Orthophosphate + Succinyl-CoA (R00405, EC 6.2.1.5). Catalysed by succinyl-CoA synthetase alpha subunit: sucD (FJR47_04910); succinyl-CoA synthetase beta subunit: sucC (FJR47_04905).
(5) Succinate <=> Fumarate. Quinone + Succinate <=> Hydroquinone + Fumarate (R02164, EC 1.3.5.1). Catalysed by succinate dehydrogenase flavoprotein subunit: FJR47_00165, sdhA (FJR47_05465); succinate dehydrogenase iron-sulfur subunit: sdhB (FJR47_05470); succinate dehydrogenase cytochrome b subunit: FJR47_05475.
(6) Fumarate <=> (S)-Malate. (S)-Malate <=> Fumarate + H2O (R01082, EC 4.2.1.2). Catalysed by fumarate hydratase, class II: fumC (FJR47_04900).
(7) (S)-Malate <=> Oxaloacetate. (S)-Malate + NAD+ <=> Oxaloacetate + NADH + H+ (R00342, EC 1.1.1.37). Catalysed by malate dehydrogenase: mdh (FJR47_04895).

Reaction sequence 3:
(1) D-Fructose 6-phosphate + D-Glyceraldehyde 3-phosphate <=> D-Erythrose 4-phosphate + D-Xylulose 5-phosphate (R01067, EC 2.2.1.1). Catalysed by transketolase: tkt (FJR47_01310).
(2) D-Erythrose 4-phosphate + D-Fructose 6-phosphate <=> Sedoheptulose 7-phosphate + D-Glyceraldehyde 3-phosphate. Sedoheptulose 7-phosphate + D-Glyceraldehyde 3-phosphate <=> D-Erythrose 4-phosphate + D-Fructose 6-phosphate (R08575, EC 2.2.1.2). Catalysed by transaldolase: FJR47_01965.
(3) Sedoheptulose 7-phosphate + D-Glyceraldehyde 3-phosphate <=> D-Ribose 5-phosphate + D-Xylulose 5-phosphate (R01641, EC 2.2.1.1). Catalysed by transketolase: tkt.
(4) D-Xylulose 5-phosphate <=> D-Ribulose 5-phosphate. D-Ribulose 5-phosphate <=> D-Xylulose 5-phosphate (R01529, EC 5.1.3.1). Catalysed by ribulose-phosphate 3-epimerase: rpe (FJR47_07315).
(5) D-Ribulose 5-phosphate <=> D-Ribose 5-phosphate. D-Ribose 5-phosphate <=> D-Ribulose 5-phosphate (R01056, EC 5.3.1.6). Catalysed by ribose 5-phosphate isomerase B: rpiB (FJR47_05230).

Reaction sequence 4:
(1) L-Serine => O-Acetyl-L-serine. L-Serine + Acetyl-CoA <=> O-Acetyl-L-serine + CoA (R00586, EC 2.3.1.30). Catalysed by serine O-acetyltransferase: cysE (FJR47_04805).
(2) O-Acetyl-L-serine + Hydrogen sulfide => L-Cysteine. O-Acetyl-L-serine + Hydrogen sulfide <=> L-Cysteine + Acetate (R00897, EC 2.5.1.47). Catalysed by cysteine synthase: cysK (FJR47_01800).

Reaction sequence 5:
(1) Acetyl-CoA <=> Acetyl phosphate. Acetyl-CoA + Orthophosphate <=> CoA + Acetyl phosphate (R00230, EC 2.3.1.8). Catalysed by phosphate acetyltransferase: FJR47_00310.
(2) Acetyl phosphate <=> Acetate. ATP + Acetate <=> ADP + Acetyl phosphate (R00315, EC 2.7.2.1). Catalysed by acetate kinase: FJR47_00305.

Reaction sequence 6 (genes listed for only part of it):
(1) CO2 + D-Ribulose 1,5-bisphosphate => 3-Phospho-D-glycerate. Reaction R00024.
(2) 3-Phospho-D-glycerate <=> 3-Phospho-D-glyceroyl phosphate. Reaction R01512 (FJR47_08000), as in step 3 of reaction sequence 1.
(3) 3-Phospho-D-glyceroyl phosphate <=> D-Glyceraldehyde 3-phosphate. Reaction R01061 (gap), as in step 2 of reaction sequence 1.
(4) D-Glyceraldehyde 3-phosphate <=> Glycerone phosphate. Reaction R01015 (FJR47_07995), as in step 1 of reaction sequence 1.
(5) D-Glyceraldehyde 3-phosphate + Glycerone phosphate <=> D-Fructose 1,6-bisphosphate. D-Fructose 1,6-bisphosphate <=> Glycerone phosphate + D-Glyceraldehyde 3-phosphate (R01068, EC 4.1.2.13). Catalysed by fructose-bisphosphate aldolase, class II: fbaA (FJR47_02160).
(6) D-Fructose 1,6-bisphosphate => D-Fructose 6-phosphate. D-Fructose 1,6-bisphosphate + H2O <=> D-Fructose 6-phosphate + Orthophosphate (R00762, EC 3.1.3.11). Catalysed by fructose-1,6-bisphosphatase I: FJR47_04985.
(7) D-Fructose 6-phosphate + D-Glyceraldehyde 3-phosphate <=> D-Erythrose 4-phosphate + D-Xylulose 5-phosphate. Reaction R01067 (tkt), as in step 1 of reaction sequence 3.
(8) D-Erythrose 4-phosphate + Glycerone phosphate => Sedoheptulose 1,7-bisphosphate. Sedoheptulose 1,7-bisphosphate <=> Glycerone phosphate + D-Erythrose 4-phosphate (R01829, EC 4.1.2.13). Catalysed by fructose-bisphosphate aldolase, class II: fbaA.
(9) From the product of step 7: D-Erythrose 4-phosphate + D-Fructose 6-phosphate <=> Sedoheptulose 7-phosphate + D-Glyceraldehyde 3-phosphate. Reaction R08575 (FJR47_01965), as in step 2 of reaction sequence 3.
(10) From the product of step 8: Sedoheptulose 1,7-bisphosphate => Sedoheptulose 7-phosphate. Reaction R01845.
(11) Sedoheptulose 7-phosphate + D-Glyceraldehyde 3-phosphate <=> D-Ribose 5-phosphate + D-Xylulose 5-phosphate. Reaction R01641 (tkt), as in step 3 of reaction sequence 3.
(12) D-Ribose 5-phosphate <=> D-Ribulose 5-phosphate. Reaction R01056 (rpiB), as in step 5 of reaction sequence 3.
(13) From the product of step 11: D-Xylulose 5-phosphate <=> D-Ribulose 5-phosphate. Reaction R01529 (rpe), as in step 4 of reaction sequence 3.
(14) D-Ribulose 5-phosphate => D-Ribulose 1,5-bisphosphate. Reaction R01523.

Reaction sequence 7 (genes listed for only part of it):
(1) Acetyl-CoA <=> Pyruvate. 2 Reduced ferredoxin + Acetyl-CoA + CO2 + 2 H+ <=> 2 Oxidized ferredoxin + Pyruvate + CoA (R01196, EC 1.2.7.1, 1.2.7.11). Catalysed by pyruvate ferredoxin oxidoreductase alpha subunit: FJR47_08895; pyruvate ferredoxin oxidoreductase beta subunit: FJR47_08890; pyruvate ferredoxin oxidoreductase delta subunit: FJR47_08900; 2-oxoglutarate/2-oxoacid ferredoxin oxidoreductase subunit alpha: FJR47_04920; 2-oxoglutarate/2-oxoacid ferredoxin oxidoreductase subunit beta: FJR47_04925.
(2) Pyruvate => Phosphoenolpyruvate. ATP + Pyruvate + H2O <=> AMP + Phosphoenolpyruvate + Orthophosphate (R00199, EC 2.7.9.2). Catalysed by pyruvate, water dikinase: ppsA (FJR47_00280).
(3) Phosphoenolpyruvate => Oxaloacetate. Reaction R00345.
  Alternative to steps 2-3: Pyruvate => Oxaloacetate. ATP + Pyruvate + HCO3- <=> ADP + Orthophosphate + Oxaloacetate (R00344, EC 6.4.1.1). Catalysed by pyruvate carboxylase subunit B: FJR47_05800.
(4) Oxaloacetate <=> (S)-Malate. Reaction R00342 (mdh), as in step 7 of reaction sequence 2.
(5) (S)-Malate <=> Fumarate. Reaction R01082 (fumC), as in step 6 of reaction sequence 2.
(6) Fumarate <=> Succinate. Reaction R02164 (FJR47_00165, sdhA, sdhB, FJR47_05475), as in step 5 of reaction sequence 2.
(7) Succinate <=> Succinyl-CoA. Reaction R00405 (sucD, sucC), as in step 4 of reaction sequence 2.
(8) Succinyl-CoA <=> 2-Oxoglutarate. Reaction R01197 (FJR47_04920, FJR47_04925, FJR47_04915, oorC), as in the alternative to steps 1-2 of reaction sequence 2.
(9) 2-Oxoglutarate <=> Isocitrate. Isocitrate + NADP+ <=> 2-Oxoglutarate + CO2 + NADPH + H+ (R00267, EC 1.1.1.42). Catalysed by isocitrate dehydrogenase: FJR47_04890.
(10) Isocitrate => cis-Aconitate. Isocitrate <=> cis-Aconitate + H2O (R01900, EC 4.2.1.3). Catalysed by aconitate hydratase 2 / 2-methylisocitrate dehydratase: acnB (FJR47_04860).
(11) cis-Aconitate => Citrate. Citrate <=> cis-Aconitate + H2O (R01325, EC 4.2.1.3). Catalysed by aconitate hydratase 2 / 2-methylisocitrate dehydratase: acnB.
(12) Citrate => (3S)-Citryl-CoA. Reaction R01322.
(13) (3S)-Citryl-CoA => Oxaloacetate + Acetyl-CoA. Reaction R00354.
  Alternative to steps 12-13: Citrate <=> Acetyl-CoA. ATP + Citrate + CoA <=> ADP + Orthophosphate + Acetyl-CoA + Oxaloacetate (R00352, EC 2.3.3.8). Catalysed by ATP-citrate lyase alpha-subunit: FJR47_02470; ATP-citrate lyase beta-subunit: FJR47_02465.

Reaction sequence 8 (genes listed for only part of it):
(1) alpha-D-Glucose => alpha-D-Glucose 6-phosphate. Reaction R01786 or R02189 or R09085.
(2) alpha-D-Glucose 6-phosphate <=> D-Fructose 6-phosphate (R13199, EC 5.3.1.9). Catalysed by glucose-6-phosphate isomerase: FJR47_05360, FJR47_06860.
(3) D-Fructose 6-phosphate => D-Fructose 1,6-bisphosphate. ATP + D-Fructose 6-phosphate <=> ADP + D-Fructose 1,6-bisphosphate (R00756, EC 2.7.1.11). Catalysed by 6-phosphofructokinase 1: FJR47_02305.
(4) D-Fructose 1,6-bisphosphate <=> Glycerone phosphate + D-Glyceraldehyde 3-phosphate. Reaction R01068 (fbaA), as in step 5 of reaction sequence 6.
(5) Glycerone phosphate <=> D-Glyceraldehyde 3-phosphate. Reaction R01015 (FJR47_07995), as in step 1 of reaction sequence 1.
(6) D-Glyceraldehyde 3-phosphate <=> 3-Phospho-D-glyceroyl phosphate. Reaction R01061 (gap), as in step 2 of reaction sequence 1.
(7) 3-Phospho-D-glyceroyl phosphate <=> 3-Phospho-D-glycerate. Reaction R01512 (FJR47_08000), as in step 3 of reaction sequence 1.
(8) 3-Phospho-D-glycerate <=> 2-Phospho-D-glycerate. Reaction R01518 (FJR47_07390), as in step 4 of reaction sequence 1.
(9) 2-Phospho-D-glycerate <=> Phosphoenolpyruvate. Reaction R00658 (FJR47_09225), as in step 5 of reaction sequence 1.
(10) Phosphoenolpyruvate => Pyruvate. Reaction R00200 (pyk, FJR47_05365), as in step 6 of reaction sequence 1.

Reaction sequence 9 (genes listed for only part of it):
(1) 3-Phospho-D-glycerate => 3-Phosphonooxypyruvate. 3-Phospho-D-glycerate + NAD+ <=> 3-Phosphonooxypyruvate + NADH + H+ (R01513, EC 1.1.1.95). Catalysed by D-3-phosphoglycerate dehydrogenase / 2-oxoglutarate reductase: FJR47_03980.
(2) 3-Phosphonooxypyruvate => O-Phospho-L-serine. Reaction R04173.
(3) O-Phospho-L-serine => L-Serine. O-Phospho-L-serine + H2O <=> L-Serine + Orthophosphate (R00582, EC 3.1.3.3). Catalysed by phosphoserine phosphatase: serB (FJR47_07710).

Further reactions:
  Acetyl-CoA => Malonyl-CoA. ATP + Acetyl-CoA + HCO3- <=> ADP + Orthophosphate + Malonyl-CoA (R00742, EC 6.4.1.2). Catalysed by acetyl-CoA carboxylase carboxyl transferase subunit alpha: accA (FJR47_07330); acetyl-CoA carboxylase carboxyl transferase subunit beta: FJR47_04600.
  Glycine => L-Serine. 5,10-Methylenetetrahydrofolate + Glycine + H2O <=> Tetrahydrofolate + L-Serine (R00945, EC 2.1.2.1). Catalysed by glycine hydroxymethyltransferase: FJR47_05870, FJR47_08445.
  Glycine => Ammonia. Glycine + Tetrahydrofolate + NAD+ <=> 5,10-Methylenetetrahydrofolate + Ammonia + CO2 + NADH + H+ (R01221, EC 1.4.1.27). Catalysed by dihydrolipoyl dehydrogenase: lpdA.
  Acetate => Acetyl-CoA. ATP + Acetate + CoA <=> AMP + Diphosphate + Acetyl-CoA (R00235, EC 6.2.1.1). Catalysed by acetyl-CoA synthetase: acsA (FJR47_05305), acs (FJR47_06760).
  CO2 => Formate. Formate + NADP+ <=> CO2 + NADPH + H+ (R00134, EC 1.17.1.10). Catalysed by formate dehydrogenase (NADP+) beta subunit: FJR47_08390.
  10-Formyltetrahydrofolate => 5,10-Methenyltetrahydrofolate. 5,10-Methenyltetrahydrofolate + H2O <=> 10-Formyltetrahydrofolate + H+ (R01655, EC 3.5.4.9). Catalysed by methylenetetrahydrofolate dehydrogenase (NADP+) / methenyltetrahydrofolate cyclohydrolase: folD (FJR47_05215).
  5,10-Methenyltetrahydrofolate => 5,10-Methylenetetrahydrofolate. 5,10-Methylenetetrahydrofolate + NADP+ <=> 5,10-Methenyltetrahydrofolate + NADPH (R01220, EC 1.5.1.5). Catalysed by methylenetetrahydrofolate dehydrogenase (NADP+) / methenyltetrahydrofolate cyclohydrolase: folD.
  Oxaloacetate => Phosphoenolpyruvate. ATP + Oxaloacetate <=> ADP + Phosphoenolpyruvate + CO2 (R00341, EC 4.1.1.49). Catalysed by phosphoenolpyruvate carboxykinase (ATP): pckA (FJR47_07860).
  (S)-Malate <=> Pyruvate + CO2. (S)-Malate + NADP+ <=> Pyruvate + CO2 + NADPH + H+ (R00216, EC 1.1.1.40). Catalysed by malate dehydrogenase (oxaloacetate-decarboxylating)(NADP+): FJR47_01020.
  Dihydrolipoylprotein => Lipoylprotein. Dihydrolipoylprotein + NAD+ <=> Lipoylprotein + NADH + H+ (R03815, EC 1.8.1.4). Catalysed by dihydrolipoyl dehydrogenase: lpdA.
  Citrate <=> Isocitrate (R01324, EC 4.2.1.3). Catalysed by aconitate hydratase 2 / 2-methylisocitrate dehydratase: acnB.
  D-Ribose 5-phosphate <=> 5-Phospho-alpha-D-ribose 1-diphosphate. ATP + D-Ribose 5-phosphate <=> AMP + 5-Phospho-alpha-D-ribose 1-diphosphate (R01049, EC 2.7.6.1). Catalysed by ribose-phosphate pyrophosphokinase: FJR47_07590.
  (Z)-But-2-ene-1,2,3-tricarboxylate <=> (2S,3R)-3-Hydroxybutane-1,2,3-tricarboxylate. (2S,3R)-3-Hydroxybutane-1,2,3-tricarboxylate <=> (Z)-But-2-ene-1,2,3-tricarboxylate + H2O (R04425, EC 4.2.1.99). Catalysed by aconitate hydratase 2 / 2-methylisocitrate dehydratase: acnB.
  Pyruvate => Acetyl-CoA. Pyruvate + CoA + NAD+ <=> Acetyl-CoA + CO2 + NADH + H+ (R00209, EC 1.2.1.104). Catalysed by pyruvate dehydrogenase E1 component subunit alpha: pdhA (FJR47_05300); pyruvate dehydrogenase E1 component subunit beta: FJR47_05295; dihydrolipoyl dehydrogenase: lpdA; pyruvate dehydrogenase E2 component (dihydrolipoyllysine-residue acetyltransferase): FJR47_05290.
  2-Oxoglutarate => Succinyl-CoA. 2-Oxoglutarate + CoA + NAD+ <=> Succinyl-CoA + CO2 + NADH + H+ (R08549, EC 1.2.1.105). Catalysed by dihydrolipoyl dehydrogenase: lpdA.
  alpha-D-Glucose 6-phosphate <=> beta-D-Fructose 6-phosphate (R02740, EC 5.3.1.9). Catalysed by glucose-6-phosphate isomerase: FJR47_05360, FJR47_06860.
  L-Serine => Ammonia + Pyruvate. L-Serine <=> Pyruvate + Ammonia (R00220, EC 4.3.1.19). Catalysed by threonine dehydratase: FJR47_04750.
  Formate => CO2. Formate + NAD+ <=> H+ + CO2 + NADH (R00519, EC 1.17.1.9). Catalysed by formate dehydrogenase major subunit: FJR47_08745.

The pathway described above: Carbon metabolism - Sulfurimonas xiamenensis
KEGG pathway suln01200
Class: Pathway map

Carbon metabolism is the most basic aspect of life. This map presents an overall view of central carbon metabolism, where the number of carbons is shown for each compound denoted by a circle, excluding a cofactor (CoA, CoM, THF, or THMPT) that is replaced by an asterisk. The map contains carbon utilization pathways of glycolysis (map00010), pentose phosphate pathway (map00030), and citrate cycle (map00020), and six known carbon fixation pathways (map00710 and map00720) as well as some pathways of methane metabolism (map00680). The six carbon fixation pathways are: (1) reductive pentose phosphate cycle (Calvin cycle) in plants and cyanobacteria that perform oxygenic photosynthesis, (2) reductive citrate cycle in photosynthetic green sulfur bacteria and some chemolithoautotrophs, (3) 3-hydroxypropionate bi-cycle in photosynthetic green nonsulfur bacteria, two variants of 4-hydroxybutyrate pathways in Crenarchaeota called (4) hydroxypropionate-hydroxybutyrate cycle and (5) dicarboxylate-hydroxybutyrate cycle, and (6) reductive acetyl-CoA pathway in methanogenic bacteria.

Modules complete in this genome:
  Cysteine biosynthesis, serine => cysteine (M00021)
  Citrate cycle, second carbon oxidation, 2-oxoglutarate => oxaloacetate (M00011)
  Glycolysis, core module involving three-carbon compounds (M00002)
  PRPP biosynthesis, ribose-5P => PRPP (M00005)
  Pentose phosphate pathway, non-oxidative phase, fructose-6P => ribose-5P (M00007)
  Phosphate acetyltransferase-acetate kinase pathway, acetyl-CoA => acetate (M00579)
  Pyruvate oxidation, pyruvate => acetyl-CoA (M00307)
